Reactions with no subsystem in Enterococcus faecium HM1072
Subsystem of AGORA2 Enterococcus faecium HM1072, a genome-scale metabolic model of Enterococcus faecium HM1072, version 2.01. It holds 6 reactions and 6 genes.

reaction | equation | compartment | EC | gene rule | PMID
ATPS4: ATP synthase (four protons for one ATP) | ADP [cytosol] + 4 proton [extracellular space] + hydrogenphosphate [cytosol] -> ATP [cytosol] + Water [cytosol] + 3 proton [cytosol] | several | 3.6.3.14 | unknown gene and SSM_RS11825 and unknown gene and SSM_RS11830 and unknown gene and SSM_RS11820 and SSM_RS11815 and unknown gene and SSM_RS11835 | -
FRDO: frdo | Reduced ferredoxin + Nicotinamide adenine dinucleotide phosphate -> Oxidized ferredoxin + proton + Nicotinamide adenine dinucleotide phosphate - reduced | cytosol | 1.18.1.2 | - | -
NADH10: NADH dehydrogenase (menaquinone-8 & 0 protons) | proton + Menaquinone 8 + Nicotinamide adenine dinucleotide - reduced -> Menaquinol 8 + Nicotinamide adenine dinucleotide | cytosol | 1.6.5.3 | SSM_RS08675 | -
NADH5: NADH dehydrogenase (ubiquinone-8 ) | proton + Nicotinamide adenine dinucleotide - reduced + Ubiquinone-8 -> Nicotinamide adenine dinucleotide + Ubiquinol-8 | cytosol | 1.6.5.3 | SSM_RS08675 | -
NADH9: NADH dehydrogenase (demethylmenaquinone-8 & 0 protons) | 2-Demethylmenaquinone 8 + proton + Nicotinamide adenine dinucleotide - reduced -> 2-Demethylmenaquinol 8 + Nicotinamide adenine dinucleotide | cytosol | 1.6.5.3 | SSM_RS08675 | -
bio1 | 0.0079397 10-Formyltetrahydrofolate + 0.0079397 2-Demethylmenaquinone 8 + 0.0079397 5-Methyltetrahydrofolate + 0.0079397 acyl carrier protein + 0.0018061 Peptidoglycan polymer (n subunits) + 0.0079397 Adenosylcobalamin + 0.0018061 Anteisoheptadecanoyllipoteichoic acid (n=24), linked, unsubstituted + 0.0018061 Anteisoheptadecanoyllipoteichoic acid (n=24), linked, N-acetyl-D-glucosamine + 0.0018061 Anteisoheptadecanoyllipoteichoic acid (n=24), linked, D-alanine substituted + 0.0018061 Anteisoheptadecanoyllipoteichoic acid (n=24), linked, glucose substituted + 0.26756 L-alanine + 0.0079397 S-Adenosyl-L-methionine + 0.1934 L-arginine + 0.14833 L-asparagine + 0.14833 L-aspartate + 41.2914 ATP + 0.0079397 calcium(2+) + 0.0079397 Chloride + 0.0085871 cardiolipin (tetraoctadecanoyl, n-C18:0) + 0.0085871 cardiolipin (14-methyl-hexadecanoyl, anteiso-C17) + 0.0085871 cardiolipin (15-methyl-hexadecanoyl, iso-C17) + 0.0079397 Coenzyme A + 0.0079397 Co2+ + 0.026124 CTP + 0.0079397 Cu2+ + 0.056954 L-cysteine + 0.016421 dATP + 0.010455 dCTP + 0.010455 dGTP + DNA replication + 0.016421 dTTP + 0.0079397 Flavin adenine dinucleotide oxidized + 0.0079397 Fe2+ + 0.0079397 Fe3+ + 0.261 L-glutamine + 0.261 L-glutamate + 0.40933 Glycine + 0.0018061 glycerol teichoic acid (n=45), linked, unsubstituted + 0.0018061 glycerol teichoic acid (n=45), linked, D-ala substituted + 0.0018061 glycerol teichoic acid (n=45), linked, glucose substituted + 0.0079397 Reduced glutathione + 0.042403 GTP + 41.257 proton + 0.081948 L-histidine + 0.0018061 Isoheptadecanoyllipoteichoic acid (n=24), linked, unsubstituted + 0.0018061 Isoheptadecanoyllipoteichoic acid (n=24), linked, N-acetyl-D-glucosamine + 0.0018061 Isoheptadecanoyllipoteichoic acid (n=24), linked, D-alanine substituted + 0.0018061 Isoheptadecanoyllipoteichoic acid (n=24), linked, glucose substituted + 0.27043 L-isoleucine + 0.0079397 potassium + 0.34746 L-leucine + 0.3237 L-lysine + 0.1135 L-methionine + 0.0079397 magnesium + 0.0079397 Mn2+ + 0.0079397 Menaquinone 8 + 0.0079397 Nicotinamide adenine dinucleotide + 0.0079397 Nicotinamide adenine dinucleotide phosphate + 0.0085871 phosphatidylethanolamine (dioctadecanoyl, n-C18:0) + 0.0085871 Phosphatidylethanolamine (14-methyl-hexadecanoyl, anteiso-C17) + 0.0085871 Phosphatidylethanolamine (15-methyl-hexadecanoyl, iso-C17) + 0.0085871 Phosphatidylglycerol (dioctadecanoyl, n-C18:0) + 0.0085871 Phosphatidylglycerol (14-methyl-hexadecanoyl, anteiso-C17) + 0.0085871 Phosphatidylglycerol (15-methyl-hexadecanoyl, iso-C17) + 0.17619 L-phenylalanine + 0.0079397 Protoheme + 0.16103 L-proline + Protein biosynthesis + 0.0079397 Putrescine + 0.0079397 Pyridoxal 5-phosphate + 0.0079397 Ubiquinone-8 + 0.0079397 Riboflavin + RNA transcription + 0.21675 L-serine + 0.0079397 Siroheme + 0.0079397 sulfate + 0.0079397 Spermidine + 0.0018061 Stearoyllipoteichoic acid (n=24), linked, unsubstituted + 0.0018061 Stearoyllipoteichoic acid (n=24), linked, N-acetyl-D-glucosamine + 0.0018061 Stearoyllipoteichoic acid (n=24), linked, D-alanine substituted + 0.0018061 Stearoyllipoteichoic acid (n=24), linked, glucose substituted + 0.0018061 minor teichoic acid (acetylgalactosamine glucose phosphate, n=30) + 0.0079397 5,6,7,8-Tetrahydrofolate + 0.0079397 Thiamine diphosphate + 0.18684 L-threonine + 0.054496 L-tryptophan + 0.11104 L-tyrosine + 0.0018061 Undecaprenyl diphosphate + 0.001806 UDP-D-glucuronate + 0.028225 UTP + 0.30772 L-valine + 0.0079397 Zinc -> 0.0072242 Peptidoglycan polymer (n-1 subunits) + 41.257 ADP + 0.0079397 apoprotein + Produced biomass + 0.0079397 Cobinamide + 0.0079397 5,6-Dimethylbenzimidazole + 45.354 Water + 41.2491 hydrogenphosphate + 0.1849 Diphosphate | cytosol | - | - | -

Genes: SSM_RS11825, SSM_RS11830, SSM_RS11820, SSM_RS11815, SSM_RS11835, SSM_RS08675